AGORA2 Salmonella enterica subsp enterica serovar Enteritidis str 22510 1: Heme synthesis
Organism: Salmonella enterica subsp enterica serovar Enteritidis str 22510 1
9 reactions and 8 genes.

1. Ferrochelatase, Cytosol (FCLTc)
   Fe2+ + Protoporphyrin → 2 H+ + Protoheme  (cytosol)
   Genes: SEEE5101_RS31315

2. Heme O synthase (HEMEOS), EC 2.5.1.-
   Farnesyl diphosphate + H2O + Protoheme → Heme O + Diphosphate  (cytosol)
   Genes: SEEE5101_RS31075

3. glutamate-1-semialdehyde aminotransferase (G1SAT), EC 5.4.3.8
   L-Glutamate 1-semialdehyde ⇌ 5-Amino-4-oxopentanoate  (cytosol)
   Genes: SEEE5101_RS33780

4. Porphobilinogen Synthase (PPBNGS), EC 4.2.1.24
   2 5-Amino-4-oxopentanoate → 2 H2O + H+ + Porphobilinogen  (cytosol)
   Genes: SEEE5101_RS30735

5. Hydroxymethylbilane Synthase (HMBS), EC 2.5.1.61, 4.3.1.8
   H2O + 4 Porphobilinogen → Hydroxymethylbilane + 4 Ammonium  (cytosol)
   Genes: SEEE5101_RS24560

6. Uroporphyrinogen-Iii Synthase (UPP3S), EC 4.2.1.75
   Hydroxymethylbilane → H2O + Uroporphyrinogen III  (cytosol)
   Genes: SEEE5101_RS24565

7. Uroporphyrinogen Decarboxylase (Uroporphyrinogen Iii) (UPPDC1), EC 4.1.1.37
   4 H+ + Uroporphyrinogen III → 4 CO2 + Coproporphyrinogen III  (cytosol)
   Genes: SEEE5101_RS25920

8. Coproporphyrinogen Oxidase (O2 Required) (CPPPGO), EC 1.3.3.3
   Coproporphyrinogen III + 2 H+ + O2 → 2 CO2 + 2 H2O + Protoporphyrinogen IX  (cytosol)
   Genes: SEEE5101_RS37700

9. uroporphyrinogen decarboxylase (uroporphyrinogen I) (UPPDC2b), EC 4.1.1.37
   UroporphyrinogenI + 4 H+ → 4 CO2 + Coproporphyrinogen I  (cytosol)
   Genes: SEEE5101_RS25920